EMBL GEMs Bifidobacterium adolescentis ATCC 15703: Transport, Outer Membrane
Organism: Bifidobacterium adolescentis ATCC 15703
3 reactions and 1 gene.
The model file names no subsystems; reactions are grouped by the subsystem or pathway that their identifiers have in BiGG, VMH, KEGG or MetaCyc, so a group may be only a fragment of its pathway.

1. Fe-enterobactin transport via ton system (extracellular)
   Fe-enterobactin [extracellular space] + H+ [periplasm] => H+ [cytosol] + Fe-enterobactin [periplasm]

2. 4-hydroxyphenylacetate transport via diffusion (extracellular to periplasm)
   4-Hydroxyphenylacetate [extracellular space] <=> 4-Hydroxyphenylacetate [periplasm]
   Genes: BAD_RS06490

3. Salmochelin S4 Fe III transport via ton system extracellular
   H+ [periplasm] + Salmochelin-S4-Fe-III [extracellular space] => H+ [cytosol] + Salmochelin-S4-Fe-III [periplasm]